# Nucleotide metabolism - Methyloversatilis sp. RAC08
KEGG pathway metr01232
Organism: Methyloversatilis sp. RAC08 (Prokaryotes > Bacteria > Betaproteobacteria > Methyloversatilis)
Projected from a reference pathway through KEGG orthologs, so not all of it need apply to this organism.
Class: Pathway map

## Deoxyribonucleotide biosynthesis, ADP/GDP/CDP/UDP => dATP/dGTP/dCTP/dUTP (module M00053, complete in this genome)
Step 1: ADP => dADP. dADP + Thioredoxin disulfide + H2O <=> Thioredoxin + ADP (R02017, EC 1.17.4.1). Catalysed by ribonucleoside-diphosphate reductase alpha chain: BSY238_3027, BSY238_875; ribonucleoside-diphosphate reductase beta chain: BSY238_874.
Step 2: dADP <=> dATP. ATP + dADP <=> ADP + dATP (R01137, EC 2.7.4.6). Catalysed by nucleoside-diphosphate kinase: BSY238_46.
Step 3: New starting compound: GDP => dGDP. dGDP + Thioredoxin disulfide + H2O <=> GDP + Thioredoxin (R02019, EC 1.17.4.1). Catalysed by ribonucleoside-diphosphate reductase alpha chain: BSY238_3027, BSY238_875; ribonucleoside-diphosphate reductase beta chain: BSY238_874.
Step 4: dGDP <=> dGTP. ATP + dGDP <=> ADP + dGTP (R01857, EC 2.7.4.6). Catalysed by nucleoside-diphosphate kinase: BSY238_46.
Step 5: New starting compound: CDP => dCDP. dCDP + Thioredoxin disulfide + H2O <=> Thioredoxin + CDP (R02024, EC 1.17.4.1). Catalysed by ribonucleoside-diphosphate reductase alpha chain: BSY238_3027, BSY238_875; ribonucleoside-diphosphate reductase beta chain: BSY238_874.
Step 6: dCDP <=> dCTP. ATP + dCDP <=> ADP + dCTP (R02326, EC 2.7.4.6). Catalysed by nucleoside-diphosphate kinase: BSY238_46.
Step 7: New starting compound: UDP <=> dUDP. dUDP + Thioredoxin disulfide + H2O <=> Thioredoxin + UDP (R02018, EC 1.17.4.1). Catalysed by ribonucleoside-diphosphate reductase alpha chain: BSY238_3027, BSY238_875; ribonucleoside-diphosphate reductase beta chain: BSY238_874.
Step 8: dUDP <=> dUTP. ATP + dUDP <=> ADP + dUTP (R02331, EC 2.7.4.6). Catalysed by nucleoside-diphosphate kinase: BSY238_46.

## Pyrimidine deoxyribonucleotide biosynthesis, UDP => dTTP (module M00938, complete in this genome)
Step 1: UDP <=> dUDP. Reaction R02018 (BSY238_3027, BSY238_875, BSY238_874), as in step 7 of module M00053.
Step 2: dUDP <=> dUTP. Reaction R02331 (BSY238_46), as in step 8 of module M00053.
Step 3: dUTP => dUMP. dUTP + H2O <=> dUMP + Diphosphate (R02100, EC 3.6.1.23). Catalysed by dUTP diphosphatase: dut (BSY238_520).
Step 4: dUMP => dTMP. dUMP + 5,10-Methylenetetrahydrofolate <=> Dihydrofolate + dTMP (R02101, EC 2.1.1.45). Catalysed by thymidylate synthase: thyA (BSY238_1512).
Step 5: dTMP => dTDP. ATP + dTMP <=> ADP + dTDP (R02094, EC 2.7.4.9). Catalysed by dTMP kinase: tmk (BSY238_333).
Step 6: dTDP <=> dTTP. ATP + dTDP <=> ADP + dTTP (R02093, EC 2.7.4.6). Catalysed by nucleoside-diphosphate kinase: BSY238_46.

## Guanine ribonucleotide biosynthesis, IMP => GDP,GTP (module M00050, complete in this genome)
Step 1: IMP => Xanthosine 5'-phosphate. IMP + NAD+ + H2O <=> Xanthosine 5'-phosphate + NADH + H+ (R01130, EC 1.1.1.205). Catalysed by IMP dehydrogenase: guaB (BSY238_3214).
Step 2: Xanthosine 5'-phosphate => GMP. ATP + Xanthosine 5'-phosphate + Ammonia <=> AMP + Diphosphate + GMP (R01230, EC 6.3.5.2). Catalysed by GMP synthase (glutamine-hydrolysing): guaA (BSY238_3215). Alternatively: ATP + Xanthosine 5'-phosphate + L-Glutamine + H2O <=> AMP + Diphosphate + GMP + L-Glutamate (R01231, EC 6.3.5.2). Catalysed by GMP synthase (glutamine-hydrolysing): guaA.
Step 3: GMP <=> GDP. ATP + GMP <=> ADP + GDP (R00332, EC 2.7.4.8). Catalysed by guanylate kinase: gmk (BSY238_1379).
Step 4: GDP <=> GTP. ATP + GDP <=> ADP + GTP (R00330, EC 2.7.4.6). Catalysed by nucleoside-diphosphate kinase: BSY238_46.

## Pyrimidine ribonucleotide biosynthesis, UMP => UDP/UTP,CDP/CTP (module M00052, complete in this genome)
Step 1: UMP <=> UDP. ATP + UMP <=> ADP + UDP (R00158, EC 2.7.4.22). Catalysed by uridylate kinase: pyrH (BSY238_178).
Step 2: UDP <=> UTP. ATP + UDP <=> ADP + UTP (R00156, EC 2.7.4.6). Catalysed by nucleoside-diphosphate kinase: BSY238_46.
Step 3: UTP => CTP. ATP + UTP + Ammonia <=> ADP + Orthophosphate + CTP (R00571, EC 6.3.4.2). Catalysed by CTP synthase: pyrG (BSY238_270). Alternatively: ATP + UTP + L-Glutamine + H2O <=> ADP + Orthophosphate + CTP + L-Glutamate (R00573, EC 6.3.4.2). Catalysed by CTP synthase: pyrG.
Step 4: CTP <=> CDP. ATP + CDP <=> ADP + CTP (R00570, EC 2.7.4.6). Catalysed by nucleoside-diphosphate kinase: BSY238_46.

## Adenine ribonucleotide biosynthesis, IMP => ADP,ATP (module M00049, complete in this genome)
Step 1: IMP => N6-(1,2-Dicarboxyethyl)-AMP. GTP + IMP + L-Aspartate <=> GDP + Orthophosphate + N6-(1,2-Dicarboxyethyl)-AMP (R01135, EC 6.3.4.4). Catalysed by adenylosuccinate synthase: purA (BSY238_31).
Step 2: N6-(1,2-Dicarboxyethyl)-AMP => AMP. N6-(1,2-Dicarboxyethyl)-AMP <=> Fumarate + AMP (R01083, EC 4.3.2.2). Catalysed by adenylosuccinate lyase: purB (BSY238_919).
Step 3: AMP <=> ADP. ATP + AMP <=> 2 ADP (R00127, EC 2.7.4.3). Catalysed by adenylate kinase: BSY238_3347.
Step 4: ADP <=> ATP. ATP + NDP <=> ADP + Nucleoside triphosphate (R00331, EC 2.7.4.6). Catalysed by nucleoside-diphosphate kinase: BSY238_46.

## Adenine ribonucleotide degradation, AMP => Urate (module M00958, partly present)
Step 1: AMP => IMP. Reaction R00181. No gene is listed for this step.
Step 2: IMP => Inosine. IMP + H2O <=> Inosine + Orthophosphate (R01126, EC 3.1.3.5). Catalysed by 5'/3'-nucleotidase: surE (BSY238_3111); 5'-nucleotidase / UDP-sugar diphosphatase: BSY238_1468.
Step 3: From the substrate of step 1: AMP => Adenosine. AMP + H2O <=> Adenosine + Orthophosphate (R00183, EC 3.1.3.5). Catalysed by 5'/3'-nucleotidase: surE; 5'-nucleotidase / UDP-sugar diphosphatase: BSY238_1468.
Step 4: Adenosine => Inosine. Adenosine + H2O <=> Inosine + Ammonia (R01560, EC 3.5.4.4). Catalysed by purine-nucleoside/S-methyl-5'-thioadenosine phosphorylase / adenosine deaminase: BSY238_65.
Step 5: Inosine <=> Hypoxanthine. Inosine + Orthophosphate <=> Hypoxanthine + alpha-D-Ribose 1-phosphate (R01863, EC 2.4.2.1). Catalysed by purine-nucleoside/S-methyl-5'-thioadenosine phosphorylase / adenosine deaminase: BSY238_65; purine/pyrimidine-nucleoside phosphorylase: BSY238_2964.
Step 6: Hypoxanthine => Xanthine. Reaction R01768 or R01769. No gene is listed for this step.
Step 7: Xanthine => Urate. Reaction R02103 or R02107. No gene is listed for this step.

## Guanine ribonucleotide degradation, GMP => Urate (module M00959, partly present)
Step 1: GMP => Guanosine. GMP + H2O <=> Guanosine + Orthophosphate (R01227, EC 3.1.3.5). Catalysed by 5'/3'-nucleotidase: surE; 5'-nucleotidase / UDP-sugar diphosphatase: BSY238_1468.
Step 2: Guanosine <=> Guanine. Guanosine + Orthophosphate <=> Guanine + alpha-D-Ribose 1-phosphate (R02147, EC 2.4.2.1). Catalysed by purine-nucleoside/S-methyl-5'-thioadenosine phosphorylase / adenosine deaminase: BSY238_65; purine/pyrimidine-nucleoside phosphorylase: BSY238_2964.
Step 3: Guanine => Xanthine. Reaction R01676. No gene is listed for this step.
Step 4: Xanthine => Urate. Reaction R02103 or R02107. No gene is listed for this step.

## Further reactions
- Adenine <=> AMP. AMP + Diphosphate <=> Adenine + 5-Phospho-alpha-D-ribose 1-diphosphate (R00190, EC 2.4.2.7). Catalysed by adenine phosphoribosyltransferase: apt (BSY238_352).
- Hypoxanthine => IMP. IMP + Diphosphate <=> Hypoxanthine + 5-Phospho-alpha-D-ribose 1-diphosphate (R01132, EC 2.4.2.8). Catalysed by hypoxanthine phosphoribosyltransferase: BSY238_189.
- dGTP => Deoxyguanosine. dGTP + H2O <=> Deoxyguanosine + Triphosphate (R01856, EC 3.1.5.1). Catalysed by dGTPase: dgt (BSY238_1359).
- dGMP => Deoxyguanosine. dGMP + H2O <=> Deoxyguanosine + Orthophosphate (R01968, EC 3.1.3.5). Catalysed by 5'/3'-nucleotidase: surE; 5'-nucleotidase / UDP-sugar diphosphatase: BSY238_1468.
- Guanine => GMP. GMP + Diphosphate <=> Guanine + 5-Phospho-alpha-D-ribose 1-diphosphate (R01229, EC 2.4.2.8). Catalysed by hypoxanthine phosphoribosyltransferase: BSY238_189.
- dGMP <=> dGDP. ATP + dGMP <=> ADP + dGDP (R02090, EC 2.7.4.8). Catalysed by guanylate kinase: gmk.
- Uracil => UMP. UMP + Diphosphate <=> Uracil + 5-Phospho-alpha-D-ribose 1-diphosphate (R00966, EC 2.4.2.9). Catalysed by pyrimidine operon attenuation protein / uracil phosphoribosyltransferase: BSY238_2209.
- UMP => Uridine. UMP + H2O <=> Uridine + Orthophosphate (R00963, EC 3.1.3.5). Catalysed by 5'/3'-nucleotidase: surE; 5'-nucleotidase / UDP-sugar diphosphatase: BSY238_1468.
- Uridine <=> Uracil. Uridine + Orthophosphate <=> Uracil + alpha-D-Ribose 1-phosphate (R01876, EC 2.4.2.2). Catalysed by purine/pyrimidine-nucleoside phosphorylase: BSY238_2964.
- CMP => Cytidine. CMP + H2O <=> Cytidine + Orthophosphate (R00511, EC 3.1.3.5). Catalysed by 5'/3'-nucleotidase: surE; 5'-nucleotidase / UDP-sugar diphosphatase: BSY238_1468.
- CMP <=> CDP. ATP + CMP <=> ADP + CDP (R00512, EC 2.7.4.25). Catalysed by CMP/dCMP kinase: cmk (BSY238_3089).
- Cytidine <=> Cytosine. Cytidine + Orthophosphate <=> Cytosine + alpha-D-Ribose 1-phosphate (R02296, EC 2.4.2.2). Catalysed by purine/pyrimidine-nucleoside phosphorylase: BSY238_2964.
- dUMP => dUDP. ATP + dUMP <=> ADP + dUDP (R02098, EC 2.7.4.9). Catalysed by dTMP kinase: tmk.
- dUMP => Deoxyuridine. dUMP + H2O <=> Deoxyuridine + Orthophosphate (R02102, EC 3.1.3.5). Catalysed by 5'/3'-nucleotidase: surE; 5'-nucleotidase / UDP-sugar diphosphatase: BSY238_1468.
- dCMP => Deoxycytidine. dCMP + H2O <=> Deoxycytidine + Orthophosphate (R01664, EC 3.1.3.5). Catalysed by 5'/3'-nucleotidase: surE; 5'-nucleotidase / UDP-sugar diphosphatase: BSY238_1468.
- dCMP <=> dCDP. ATP + dCMP <=> ADP + dCDP (R01665, EC 2.7.4.25). Catalysed by CMP/dCMP kinase: cmk.
- dCTP => dUTP. dCTP + H2O <=> dUTP + Ammonia (R02325, EC 3.5.4.13). Catalysed by dCTP deaminase: dcd (BSY238_1516).
- dTMP => Thymidine. dTMP + H2O <=> Thymidine + Orthophosphate (R01569, EC 3.1.3.5). Catalysed by 5'/3'-nucleotidase: surE; 5'-nucleotidase / UDP-sugar diphosphatase: BSY238_1468.
- Thymidine <=> Thymine. Thymidine + Orthophosphate <=> Thymine + 2-Deoxy-D-ribose 1-phosphate (R01570, EC 2.4.2.2). Catalysed by purine/pyrimidine-nucleoside phosphorylase: BSY238_2964.
- dTTP => dTMP. dTTP + H2O <=> dTMP + Diphosphate (R11323, EC 3.6.1.-). Catalysed by nucleoside triphosphate pyrophosphatase: maf (BSY238_2165).
- Adenosine <=> AMP. ATP + Adenosine <=> ADP + AMP (R00185, EC 2.7.1.20). Catalysed by adenosine kinase: BSY238_1648.
- Adenosine <=> Adenine. Adenosine + Orthophosphate <=> Adenine + alpha-D-Ribose 1-phosphate (R01561, EC 2.4.2.1). Catalysed by purine-nucleoside/S-methyl-5'-thioadenosine phosphorylase / adenosine deaminase: BSY238_65; purine/pyrimidine-nucleoside phosphorylase: BSY238_2964.
- Xanthine => Xanthosine 5'-phosphate. Xanthosine 5'-phosphate + Diphosphate <=> Xanthine + 5-Phospho-alpha-D-ribose 1-diphosphate (R02142, EC 2.4.2.8). Catalysed by hypoxanthine phosphoribosyltransferase: BSY238_189.
- Xanthosine 5'-phosphate => Xanthosine. Xanthosine 5'-phosphate + H2O <=> Xanthosine + Orthophosphate (R02719, EC 3.1.3.5). Catalysed by 5'/3'-nucleotidase: surE; 5'-nucleotidase / UDP-sugar diphosphatase: BSY238_1468.
- Xanthosine <=> Xanthine. Xanthosine + Orthophosphate <=> Xanthine + alpha-D-Ribose 1-phosphate (R02297, EC 2.4.2.1). Catalysed by purine/pyrimidine-nucleoside phosphorylase: BSY238_2964.
- UTP => UMP. UTP + H2O <=> UMP + Diphosphate (R00662, EC 3.6.1.-). Catalysed by nucleoside triphosphate pyrophosphatase: maf; UTP pyrophosphatase: BSY238_1682.
- CTP => CMP. CTP + H2O <=> CMP + Diphosphate (R00515, EC 3.6.1.-). Catalysed by nucleoside triphosphate pyrophosphatase: maf.
- XTP => Xanthosine 5'-phosphate. XTP + H2O <=> Xanthosine 5'-phosphate + Diphosphate (R02720, EC 3.6.1.66). Catalysed by XTP/dITP diphosphohydrolase: rdgB (BSY238_1399).
- dIDP <=> dITP. ATP + dIDP <=> ADP + dITP (R03530, EC 2.7.4.6). Catalysed by nucleoside-diphosphate kinase: BSY238_46.
- dITP => 2'-Deoxyinosine 5'-phosphate. dITP + H2O <=> 2'-Deoxyinosine 5'-phosphate + Diphosphate (R03531, EC 3.6.1.66). Catalysed by XTP/dITP diphosphohydrolase: rdgB.
- 2'-Deoxyinosine 5'-phosphate => Deoxyinosine. 2'-Deoxyinosine 5'-phosphate + H2O <=> Deoxyinosine + Orthophosphate (R12958, EC 3.1.3.5). Catalysed by 5'/3'-nucleotidase: surE; 5'-nucleotidase / UDP-sugar diphosphatase: BSY238_1468.
- IDP <=> ITP. ATP + IDP <=> ADP + ITP (R00722, EC 2.7.4.6). Catalysed by nucleoside-diphosphate kinase: BSY238_46.
- dAMP <=> dADP. ATP + dAMP <=> ADP + dADP (R01547, EC 2.7.4.3). Catalysed by adenylate kinase: BSY238_3347.
- dAMP => Deoxyadenosine. dAMP + H2O <=> Deoxyadenosine + Orthophosphate (R02088, EC 3.1.3.5). Catalysed by 5'/3'-nucleotidase: surE; 5'-nucleotidase / UDP-sugar diphosphatase: BSY238_1468.

## Modules complete in this genome
- Adenine ribonucleotide biosynthesis, IMP => ADP,ATP (M00049)
- Guanine ribonucleotide biosynthesis, IMP => GDP,GTP (M00050)
- Pyrimidine ribonucleotide biosynthesis, UMP => UDP/UTP,CDP/CTP (M00052)
- Deoxyribonucleotide biosynthesis, ADP/GDP/CDP/UDP => dATP/dGTP/dCTP/dUTP (M00053)
- Pyrimidine deoxyribonucleotide biosynthesis, UDP => dTTP (M00938)
